Transport in Escherichia coli
Subsystem of Escherichia coli (tlubitz/SBtab), a genome-scale metabolic model of Escherichia coli. It holds 8 reactions and 31 genes.
The model file names no subsystems; reactions are grouped by the subsystem or pathway that their identifiers have in BiGG, VMH, KEGG or MetaCyc, so a group may be only a fragment of its pathway.

reaction | equation | compartment | EC | gene rule | PMID
GLCpts: D-glucose transport via PEP:Pyr PTS | D-Glucose [extracellular] + Phosphoenolpyruvate [cytoplasm] => D-Glucose-6-phosphate [cytoplasm] + Pyruvate [cytoplasm] | several | - | (crr and ptsG and ptsH and ptsI) or (manX and manY and manZ and ptsH and ptsI) or (crr and malX and ptsH and ptsI) | -
GLNabc: L-glutamine transport via ABC system | ATP [cytoplasm] + L-Glutamine [extracellular] + H2O [cytoplasm] => ADP [cytoplasm] + L-Glutamine [cytoplasm] + H [cytoplasm] + Phosphate [cytoplasm] | several | 3.6.3.21 | glnH and glnP and glnQ | -
GLUt2r: L-glutamate transport via proton symport, reversible (periplasm) | L-Glutamate [extracellular] + H [extracellular] <=> L-Glutamate [cytoplasm] + H [cytoplasm] | several | - | gltP | -
GLCNt2r: D-gluconate transport via proton symport, reversible | D-Gluconate [extracellular] + H [extracellular] => D-Gluconate [cytoplasm] + H [cytoplasm] | several | - | (gntT or gntP or gntU or idnT) and (ompN or phoE or ompF or ompC) | -
GALabc: D-galactose transport via ABC system | ATP [cytoplasm] + D-Galactose [extracellular] + H2O [cytoplasm] => ADP [cytoplasm] + D-Galactose [cytoplasm] + H [cytoplasm] + Phosphate [cytoplasm] | several | 3.6.3.17 | (ompN or phoE or ompF or ompC) and ((mglB and mglA and mglC) or (ytfR and yjfF and ytfQ and ytfT)) | -
FRUpts: D-fructose transport via PEP:Pyr PTS | D-Fructose [extracellular] + Phosphoenolpyruvate [cytoplasm] => D-Fructose 1-phosphate [cytoplasm] + Pyruvate [cytoplasm] | several | - | (ptsH and fruA and fruB and ptsI) and (ompN or phoE or ompF or ompC) | -
FORt2: formate transport via proton symport (uptake only) | Formate [extracellular] + H [extracellular] => Formate [cytoplasm] + H [cytoplasm] | several | - | focA or focB | -
FORti: formate transport via diffusion | Formate [cytoplasm] => Formate [extracellular] | several | - | focA or focB | -

Genes: focA, focB, crr, ptsG, ptsH, ptsI, manX, manY, manZ, malX, glnH, glnP, glnQ, gltP, gntT, gntP, gntU, idnT, ompN, phoE, ompF, ompC, mglB, mglA, mglC, ytfR, yjfF, ytfQ, ytfT, fruA, fruB